Glycolysis/gluconeogenesis in Salmonella enterica subsp enterica serovar Enteritidis str 648901 16 16
Subsystem of AGORA2 Salmonella enterica subsp enterica serovar Enteritidis str 648901 16 16, a genome-scale metabolic model of Salmonella enterica subsp enterica serovar Enteritidis str 648901 16 16, version 2.01. It holds 38 reactions and 63 genes.

reaction | equation | compartment | EC | gene rule | PMID
6-phospho-beta-glucosidase | H2O + Salicin 6-phosphate → 2-(Hydroxymethyl)phenol + D-Glucose 6-phosphate | cytosol | 3.2.1.86 | WP_001230141.1 or SEEE1616_RS36705 or WP_001270471.1 | -
alpha-D-Glucose 6-phosphate ketol-isomerase | D-Glucose 6-phosphate ⇌ beta-D-glucose 6-phosphate | cytosol | 5.3.1.9 | WP_000790036.1 or SEEE1616_RS46280 | -
beta-D-Glucose 6-phosphate ketol-isomerase | beta-D-glucose 6-phosphate ⇌ D-Fructose 6-phosphate | cytosol | 5.3.1.9 | SEEE1616_RS46280 or WP_000790036.1 | -
Phosphofructokinase | ATP + D-Fructose 6-phosphate → ADP + D-Fructose 1,6-bisphosphate + H+ | cytosol | 2.7.1.11 | 984234.3.1896_23.peg or 984234.3.3973_22.peg | -
Fructose-Bisphosphate Aldolase | D-Fructose 1,6-bisphosphate ⇌ Dihydroxyacetone phosphate + Glyceraldehyde 3-phosphate | cytosol | 4.1.2.13 | 984234.3.2429_5.peg or 984234.3.4819_4.peg | -
Triose-Phosphate Isomerase | Dihydroxyacetone phosphate ⇌ Glyceraldehyde 3-phosphate | cytosol | 5.3.1.1 | 984234.3.357_45.peg | -
Glyceraldehyde-3-Phosphate Dehydrogenase | Glyceraldehyde 3-phosphate + NAD+ + phosphate ⇌ 3-Phospho-D-glyceroyl phosphate + H+ + NADH | cytosol | 1.2.1.12, 1.2.1.59 | 984234.3.2899_11.peg or 984234.3.656_11.peg | -
Acylphosphatase | 3-Phospho-D-glyceroyl phosphate + H2O → 3-Phospho-D-glycerate + H+ + phosphate | cytosol | 3.6.1.7 | SEEE1616_RS39910 | -
Phosphoglycerate Kinase | 3-Phospho-D-glycerate + ATP ⇌ 3-Phospho-D-glyceroyl phosphate + ADP | cytosol | 2.7.2.3 | 984234.3.2428_30.peg | -
Diphosphoglyceromutase | 3-Phospho-D-glyceroyl phosphate ⇌ 2,3-bisphosphonato-D-glycerate(5-) + H+ | cytosol | 5.4.2.4 | WP_001103643.1 or SEEE1616_RS43205 or SEEE1616_RS43305 | -
D-Glyceraldehyde-3-phosphate:NADP+ oxidoreductase(phosphorylating) | Glyceraldehyde 3-phosphate + NADP+ + phosphate ⇌ 3-Phospho-D-glyceroyl phosphate + H+ + NADPH | cytosol | 1.2.1.13, 1.2.1.59 | 984234.3.3506_12.peg or 984234.3.531_12.peg | -
Phosphoglycerate Mutase | D-Glycerate 2-phosphate ⇌ 3-Phospho-D-glycerate | cytosol | 5.4.2.1, 5.4.2.11, 5.4.2.12 | 984234.3.1060_34.peg or 984234.3.3437_33.peg or 984234.3.644_33.peg | -
Fructose-Bisphosphatase | D-Fructose 1,6-bisphosphate + H2O → D-Fructose 6-phosphate + phosphate | cytosol | 3.1.3.11 | 984234.3.361_10.peg or 984234.3.4379_8.peg | -
Glucose-6-Phosphate Isomerase | D-Glucose 6-phosphate ⇌ D-Fructose 6-phosphate | cytosol | 5.3.1.9 | 984234.3.4578_27.peg | -
Phosphoglucomutase | D-Glucose 1-phosphate ⇌ D-Glucose 6-phosphate | cytosol | 5.4.2.2, 5.4.2.5, 5.4.2.8 | SEEE1616_RS39700 | -
Salicin 6 phosphate glucohydrolase | H2O + Salicin 6-phosphate → 2-(Hydroxymethyl)phenol + beta-D-glucose 6-phosphate | cytosol | 3.2.1.86 | (WP_001230141.1 or SEEE1616_RS36705 or WP_001270471.1) or (WP_001270471.1 or SEEE1616_RS36705 or WP_001230141.1) | -
Arbutin 6-phosphate glucohydrolase | Arbutin 6-phosphate + H2O → D-Glucose 6-phosphate + Hydroquinone | cytosol | 3.2.1.86 | SEEE1616_RS36705 or WP_001270471.1 or WP_001230141.1 | -
Arbutin 6-phosphate glucohydrolase | Arbutin 6-phosphate + H2O → beta-D-glucose 6-phosphate + Hydroquinone | cytosol | 3.2.1.86 | (WP_001230141.1 or SEEE1616_RS36705 or WP_001270471.1) or (WP_001270471.1 or SEEE1616_RS36705 or WP_001230141.1) | -
alcohol dehydrogenase (ethanol) | Ethanol + NAD+ ⇌ Acetaldehyde + H+ + NADH | cytosol | 1.1.1.1, 1.1.1.71 | (SEEE1616_RS45100 or WP_000864924.1 or WP_000645184.1 or SEEE1616_RS33230 or WP_000152558.1 or SEEE1616_RS28145) or (WP_000645184.1 or WP_000864924.1 or SEEE1616_RS45100 or SEEE1616_RS33230 or SEEE1616_RS28145 or WP_000152558.1) | -
Aldehyde Dehydrogenase (Acetaldehyde, NAD) | Acetaldehyde + H2O + NAD+ → Acetate + 2 H+ + NADH | cytosol | 1.2.1.3, 1.2.1.5 | WP_001097684.1 or WP_001286397.1 or SEEE1616_RS36320 or WP_000183988.1 | -
Acetyl Coenzyme A Synthetase | Acetate + ATP + CoA → Acetyl-CoA + AMP + Diphosphate | cytosol | 6.2.1.1 | SEEE1616_RS46025 or WP_000083871.1 | -
pyruvate dehydrogenase (dihydrolipoamide) reversible | S-Acetyldihydrolipoamide + CoA ⇌ Acetyl-CoA + dihydrolipoamide | cytosol | 2.3.1.12 | SEEE1616_RS34905 | -
pyruvate dehydrogenase (dihydrolipoamide dehydrogenase) | dihydrolipoamide + NAD+ → H+ + lipoamide + NADH | cytosol | 1.8.1.4 | SEEE1616_RS29140 or WP_000972965.1 | -
Thiamin diphosphate carboxylase | Acetaldehyde + Thiamine diphosphate ⇌ Hydroxy ethyl Thiamin diphosphate | cytosol | - | SEEE1616_RS28810 or SEEE1616_RS28810 | -
aldehyde dehydrogenase D glyceraldehyde NAD | D-Glyceraldehyde + H2O + NAD+ → D-glycerate + 2 H+ + NADH | cytosol | - | WP_000183988.1 or SEEE1616_RS36320 or WP_001286397.1 or WP_001097684.1 | -
6-phospho-beta-glucosidase | 6-Phospho-beta-D-glucosyl-(1,4)-D-glucose + H2O → D-Glucose 6-phosphate + D-glucose | cytosol | 3.2.1.86 | (WP_001270471.1 or SEEE1616_RS36705 or WP_001230141.1) or (SEEE1616_RS36705 or WP_001270471.1 or WP_001230141.1) | -
aldose 1-epimerase (glucose), reversible | beta D-glucose ⇌ D-glucose | cytosol | 5.1.3.3 | (SEEE1616_RS28465 or WP_001675324.1) or SEEE1616_RS28450 | -
Hexokinase (D-Glucose:ATP) | ATP + D-glucose → ADP + D-Glucose 6-phosphate + H+ | cytosol | 2.7.1.1, 2.7.1.2 | WP_000170380.1 or SEEE1616_RS28800 | -
Enolase | D-Glycerate 2-phosphate ⇌ H2O + Phosphoenolpyruvate | cytosol | 4.2.1.11 | 984234.3.2563_3.peg | -
Pyruvate Kinase | ADP + H+ + Phosphoenolpyruvate → ATP + Pyruvate | cytosol | 2.7.1.40 | 984234.3.269_36.peg or 984234.3.68_36.peg | -
L-Lactate Dehydrogenase | L-lactate + NAD+ ⇌ H+ + NADH + Pyruvate | cytosol | 1.1.1.27 | SEEE1616_RS30415 or SEEE1616_RS30415 | -
phosphoenolpyruvate synthase | ATP + H2O + Pyruvate → AMP + 2 H+ + Phosphoenolpyruvate + phosphate | cytosol | 2.7.9.2 | SEEE1616_RS34155 or WP_000069336.1 | -
fructose-1-phosphate kinase | ATP + D-Fructose 1-phosphate → ADP + D-Fructose 1,6-bisphosphate + H+ | cytosol | 2.7.1.56 | ((WP_000091249.1 or SEEE1616_RS37890) and unknown gene) or (SEEE1616_RS28460 or WP_001049364.1) | -
Glucose-1-phosphatase, irreversible | D-Glucose 1-phosphate + H2O → D-glucose + phosphate | cytosol | - | WP_000965695.1 | -
glucose-1-phosphate adenylyltransferase | ATP + D-Glucose 1-phosphate + H+ → ADP alpha-D-glucoside(2-) + Diphosphate | cytosol | 2.7.7.27 | (WP_000253995.1 or SEEE1616_RS33475) and unknown gene | -
ATPD-glucose 6-phosphotransferase | ATP + beta D-glucose → ADP + beta-D-glucose 6-phosphate + H+ | cytosol | 2.7.1.1 | WP_000170380.1 or SEEE1616_RS28800 | -
3-Phospho-D-erythronate hydro-lyase | 3-Phospho-D-erythronate ⇌ H2O + Phosphoenol-4-deoxy-3-tetrulosonate | cytosol | - | WP_001255563.1 or SEEE1616_RS35660 | -
Phosphofructokinase | ATP + D-Tagatose 6-phosphate → ADP + H+ + D-Tagatose 1,6-biphosphate | cytosol | 2.7.1.11 | ((WP_000091249.1 or SEEE1616_RS37890) and unknown gene) or SEEE1616_RS43600 or (SEEE1616_RS28460 or WP_001049364.1) | -

Genes: WP_001230141.1, SEEE1616_RS36705, WP_001270471.1, SEEE1616_RS46025, WP_000083871.1, SEEE1616_RS39910, SEEE1616_RS45100, WP_000864924.1, WP_000645184.1, SEEE1616_RS33230, WP_000152558.1, SEEE1616_RS28145, WP_001097684.1, WP_001286397.1, SEEE1616_RS36320, WP_000183988.1, WP_001103643.1, SEEE1616_RS43205, SEEE1616_RS43305, 984234.3.2563_3.peg, 984234.3.2429_5.peg, 984234.3.4819_4.peg, 984234.3.361_10.peg, 984234.3.4379_8.peg, WP_000091249.1, SEEE1616_RS37890, SEEE1616_RS28460, WP_001049364.1, WP_000965695.1, WP_000790036.1, SEEE1616_RS46280, SEEE1616_RS28465, WP_001675324.1, SEEE1616_RS28450, 984234.3.2899_11.peg, 984234.3.656_11.peg, 984234.3.3506_12.peg, 984234.3.531_12.peg, WP_000253995.1, SEEE1616_RS33475, WP_000170380.1, SEEE1616_RS28800, SEEE1616_RS30415, SEEE1616_RS34905, SEEE1616_RS29140, WP_000972965.1, WP_001255563.1, SEEE1616_RS35660, 984234.3.1896_23.peg, 984234.3.3973_22.peg, SEEE1616_RS43600, 984234.3.4578_27.peg, 984234.3.2428_30.peg, 984234.3.1060_34.peg, 984234.3.3437_33.peg, 984234.3.644_33.peg, SEEE1616_RS39700, SEEE1616_RS34155, WP_000069336.1, 984234.3.269_36.peg, 984234.3.68_36.peg, SEEE1616_RS28810, 984234.3.357_45.peg